One subsystem of AGORA2 Ruminiclostridium sp KB18, a genome-scale metabolic model of Ruminiclostridium sp KB18, version 2.01: 17 reactions and 21 genes.

reaction | equation | compartment | EC | gene rule | PMID
Deoxyribokinase | ATP + 2-deoxy-D-ribose → 2-deoxy-D-ribose 5-phosphate(2-) + ADP + H+ | cytosol | 2.7.1.15 | A4V00_RS00475 | -
2-Deoxy-D-ribose-5-phosphate acetaldehyde-lyase | 2-deoxy-D-ribose 5-phosphate(2-) ⇌ Acetaldehyde + Glyceraldehyde 3-phosphate | cytosol | 4.1.2.4 | A4V00_RS00705 | -
2-dehydro-3-deoxy-D-gluconate-6-phosphate | 2-Dehydro-3-deoxy-D-gluconate 6-phosphate ⇌ Glyceraldehyde 3-phosphate + Pyruvate | cytosol | 4.1.2.14 | A4V00_RS07035 and A4V00_RS07035 | -
Transketolase | alpha-D-Ribose 5-phosphate + D-xylulose 5-phosphate(2-) ⇌ Glyceraldehyde 3-phosphate + Sedoheptulose 7-phosphate | cytosol | 2.2.1.1 | (A4V00_RS17225 or A4V00_RS06100) or (A4V00_RS06095 or A4V00_RS01715 or A4V00_RS17230) | -
Transketolase | D-Erythrose 4-phosphate + D-xylulose 5-phosphate(2-) ⇌ D-Fructose 6-phosphate + Glyceraldehyde 3-phosphate | cytosol | 2.2.1.1 | (A4V00_RS06100 or A4V00_RS17225) or (A4V00_RS06095 or A4V00_RS01715 or A4V00_RS17230) | -
ATPSedoheptulose 7-phosphate 1-phosphotransferase | ATP + Sedoheptulose 7-phosphate → ADP + H+ + Sedoheptulose 1,7-bisphosphate | cytosol | 2.7.1.11 | A4V00_RS00675 or A4V00_RS19290 | -
Sedoheptulose 1,7-bisphosphate D-glyceraldehyde-3-phosphate-lyase | Sedoheptulose 1,7-bisphosphate ⇌ Dihydroxyacetone phosphate + D-Erythrose 4-phosphate | cytosol | 4.1.2.13 | A4V00_RS03610 or A4V00_RS16990 | -
2-Deoxy-D-Ribose 1-Phosphate 1, 5-Phosphomutase Ec:5.4.2.7 | 2-Deoxy-D-ribose 1-phosphate ⇌ 2-deoxy-D-ribose 5-phosphate(2-) | cytosol | 5.4.2.7 | A4V00_RS16385 | -
gluconokinase | ATP + D-gluconate → 6-Phospho-D-gluconate + ADP + H+ | cytosol | 2.7.1.12 | A4V00_RS10840 | -
Phosphopentomutase | alpha-D-Ribose 1-phosphate ⇌ alpha-D-Ribose 5-phosphate | cytosol | 5.4.2.-, 5.4.2.2, 5.4.2.7 | A4V00_RS16385 | -
Phosphoribosylpyrophosphate Synthetase | ATP + alpha-D-Ribose 5-phosphate ⇌ AMP + H+ + 5-Phospho-alpha-D-ribose 1-diphosphate | cytosol | 2.7.6.1 | A4V00_RS12475 or A4V00_RS18790 | -
Ribose-5-Phosphate Isomerase | alpha-D-Ribose 5-phosphate ⇌ D-ribulose 5-phosphate(2-) | cytosol | 5.3.1.6 | A4V00_RS18310 | -
Ribulose 5-Phosphate 3-Epimerase | D-ribulose 5-phosphate(2-) ⇌ D-xylulose 5-phosphate(2-) | cytosol | 5.1.3.1 | A4V00_RS09315 | -
Ribokinase | ATP + D-ribose → ADP + H+ + alpha-D-Ribose 5-phosphate | cytosol | 2.7.1.15 | A4V00_RS00475 | -
D-Ribulokinase | ATP + D-ribulose → ADP + H+ + D-ribulose 5-phosphate(2-) | cytosol | 2.7.1.47 | A4V00_RS07310 | -
L-ribulokinase (L-ribulose) | ATP + L-Ribulose → ADP + H+ + L-Ribulose 5-phosphate | cytosol | 2.7.1.16 | A4V00_RS07310 | -
Xylulokinase | ATP + D-xylulose → ADP + H+ + D-xylulose 5-phosphate(2-) | cytosol | 2.7.1.17 | A4V00_RS08705 or A4V00_RS03605 | -

Genes: A4V00_RS00475, A4V00_RS00705, A4V00_RS07035, A4V00_RS03610, A4V00_RS16990, A4V00_RS10840, A4V00_RS00675, A4V00_RS19290, A4V00_RS16385, A4V00_RS12475, A4V00_RS18790, A4V00_RS07310, A4V00_RS09315, A4V00_RS18310, A4V00_RS17225, A4V00_RS06100, A4V00_RS06095, A4V00_RS01715, A4V00_RS17230, A4V00_RS08705, A4V00_RS03605

Subsystem: Pentose phosphate pathway